One subsystem of Eubacterium rectale ATCC 33656 (cgj-tang/MAMBO_MCMC_run), a genome-scale metabolic model of Agathobacter rectalis ATCC 33656: 18 reactions and 17 genes.
The model file names no subsystems; reactions are grouped by the subsystem or pathway that their identifiers have in BiGG, VMH, KEGG or MetaCyc, so a group may be only a fragment of its pathway.

- 2 isobutyryl-CoA(4-) + O2 → 2 2-Methylprop-2-enoyl-CoA + 2 H2O in the cytosol. acyl-CoA dehydrogenase (Isobutiryl-CoA) (EC 1.3.8.1), encoded by 515619.16.peg.669.
- (R)-2,3-Dihydroxy-3-methylbutanoate → 3-methyl-2-oxobutanoate + H2O in the cytosol. dihydroxy-acid dehydratase (2,3-dihydroxy-3-methylbutanoate) (EC 4.2.1.9), encoded by 657318.4.peg.1249.
- 3-Carboxy-3-hydroxy-4-methylpentanoate + CoA + H+ ⇌ 3-methyl-2-oxobutanoate + Acetyl-CoA + H2O in the cytosol. 3-methyl-2-oxobutanoate synthase (EC 2.3.3.13, 4.1.3.12), encoded by 657318.4.peg.2635 or 657318.4.peg.2934.
- 2-Oxoglutarate + L-valine ⇌ 3-methyl-2-oxobutanoate + L-glutamate(1-) in the cytosol. valine transaminase (EC 2.6.1.42), encoded by 657318.4.peg.2593.
- 2-Oxoglutarate + L-isoleucine ⇌ 3-methyl-2-oxopentanoate + L-glutamate(1-) in the cytosol. isoleucine transaminase (EC 2.6.1.42), encoded by 657318.4.peg.2593.
- 2-Oxoglutarate + L-leucine ⇌ 4-methyl-2-oxopentanoate + L-glutamate(1-) in the cytosol. leucine transaminase (EC 2.6.1.6), encoded by 657318.4.peg.2593.
- 3-Carboxy-2-hydroxy-4-methylpentanoate + NAD+ ⇌ 3-Carboxy-4-methyl-2-oxopentanoate + H+ + NADH in the cytosol. 3-isopropylmalate dehydrogenase (EC 1.1.1.85), encoded by 657318.4.peg.1250.
- 3-Carboxy-2-hydroxy-4-methylpentanoate ⇌ 2-Isopropylmaleate + H2O in the cytosol. 3-isopropylmalate dehydratase (EC 4.2.1.33), encoded by 657318.4.peg.1415 and 657318.4.peg.1416.
- 2-Isopropylmaleate + H2O ⇌ 3-Carboxy-3-hydroxy-4-methylpentanoate in the cytosol. 2-isopropylmalate hydratase (EC 4.2.1.33), encoded by 515619.16.peg.1822 and 515619.16.peg.1821.
- (R)-2,3-Dihydroxy-3-methylbutanoate + NADP+ ⇌ (S)-2-Acetolactate + H+ + NADPH in the cytosol. ketol-acid reductoisomerase (2,3-dihydroxy-3-methylbutanoate) (EC 1.1.1.86), encoded by 657318.4.peg.1420.
- (S)-2-Acetolactate ⇌ 2-Oxo-3-hydroxyisovalerate in the cytosol. (S)-2-Acetolactate isomerase (EC 5.4.99.3, 1.1.1.86), encoded by 515619.16.peg.1826.
- (R)-2,3-Dihydroxy-3-methylbutanoate + NADP+ ⇌ 2-Oxo-3-hydroxyisovalerate + H+ + NADPH in the cytosol. ketol-acid reductoisomerase (2,3-dihydroxy-3-methylbutanoate) (EC 1.1.1.86), encoded by 657318.4.peg.1420.
- L-threonine → 2-Oxobutanoate + Ammonium in the cytosol. L-threonine deaminase (EC 4.3.1.19), encoded by 657318.4.peg.701.
- 2-Oxobutanoate + Hydroxy ethyl Thiamin diphosphate ⇌ (S)-2-Aceto-2-hydroxybutanoate + Thiamine diphosphate in the cytosol. (S)-2-Aceto-2-hydroxybutanoate pyruvate-lyase (carboxylating) (EC 2.2.1.6), encoded by (657318.4.peg.1248 and 657318.4.peg.1421) or (657318.4.peg.2074 and 657318.4.peg.2075).
- (S)-2-Aceto-2-hydroxybutanoate ⇌ (R)-3-Hydroxy-3-methyl-2-oxopentanoate in the cytosol. (S)-2-Aceto-2-hydroxybutanoate isomerase (EC 1.1.1.86, 5.4.99.3), encoded by 515619.16.peg.1826.
- (R)-2,3-Dihydroxy-3-methylpentanoate + NADP+ ⇌ (R)-3-Hydroxy-3-methyl-2-oxopentanoate + H+ + NADPH in the cytosol. (R)-2,3-Dihydroxy-3-methylpentanoate:NADP+ oxidoreductase (EC 1.1.1.86), encoded by 515619.16.peg.1826.
- (S)-2-Aceto-2-hydroxybutanoate + H+ + NADPH ⇌ (R)-2,3-Dihydroxy-3-methylpentanoate + NADP+ in the cytosol. ketol-acid reductoisomerase (2-Acetolactate) (EC 1.1.1.86), encoded by 657318.4.peg.1420.
- (R)-2,3-Dihydroxy-3-methylpentanoate → 3-methyl-2-oxopentanoate + H2O in the cytosol. Dihydroxy-acid dehydratase (2,3-dihydroxy-3-methylpentanoate) (EC 4.2.1.9), encoded by 657318.4.peg.1249.

Genes: 515619.16.peg.1826, 657318.4.peg.2635, 657318.4.peg.2934, 657318.4.peg.1248, 657318.4.peg.1421, 657318.4.peg.2074, 657318.4.peg.2075, 515619.16.peg.669, 657318.4.peg.1249, 657318.4.peg.2593, 657318.4.peg.1250, 657318.4.peg.1415, 657318.4.peg.1416, 515619.16.peg.1822, 515619.16.peg.1821, 657318.4.peg.1420, 657318.4.peg.701

Subsystem: Valine, leucine, and isoleucine metabolism